Glyoxylate Metabolism in Escherichia coli
Subsystem of Escherichia coli (SysBioChalmers/MESBcourse), a genome-scale metabolic model of Escherichia coli. It holds 4 reactions and 4 genes.

1. glyoxalate carboligase, EC 4.1.1.47
   2 Glyoxylate + H+ → 2-Hydroxy-3-oxopropanoate + CO2  (cytoplasm)
   Genes: ECD_00457

2. glycerate kinase, EC 2.7.1.31
   ATP + (R)-Glycerate → 3-Phospho-D-glycerate + ADP + H+  (cytoplasm)
   Genes: ECD_00464

3. Glycolate dehydrogenase (NAD), EC 1.1.1.26, 1.1.1.29, 1.1.1.79
   Glyoxylate + H+ + Nicotinamide adenine dinucleotide - reduced → Glycolate + Nicotinamide adenine dinucleotide  (cytoplasm)
   Genes: ECD_03403 or ECD_01030

4. Glycolate dehydrogenase (NADP), EC 1.1.1.79
   Glyoxylate + H+ + Nicotinamide adenine dinucleotide phosphate - reduced → Glycolate + Nicotinamide adenine dinucleotide phosphate  (cytoplasm)
   Genes: ECD_01030 or ECD_03403

Genes: ECD_00457, ECD_00464, ECD_03403, ECD_01030